One subsystem of Bacteroides_massiliensis_B846dnLKV334 (opencobra/cobratoolbox), a genome-scale metabolic model of Phocaeicola massiliensis: 4 reactions and 1 gene.

1. Glycochenodeoxycholate hydrolysis by bile salt hydrolase (EC 3.5.1.24)
   glycochenodeoxycholate + H2O => H+ + chenodeoxycholate + Glycine  (extracellular space)
   Genes: 1121098.4.peg.1302

2. Glycocholate hydrolysis by bile salt hydrolase (EC 3.5.1.24)
   glycocholate + H2O => H+ + Cholate + Glycine  (extracellular space)
   Genes: 1121098.4.peg.1302

3. Taurochenodeoxycholate hydrolysis by bile salt hydrolase (EC 3.5.1.24, EC 3.5.1.74)
   H2O + taurochenodeoxycholate => H+ + chenodeoxycholate + Taurine  (extracellular space)
   Genes: 1121098.4.peg.1302

4. Taurocholate hydrolysis by bile salt hydrolase (EC 3.5.1.24)
   H2O + taurocholate => H+ + Cholate + Taurine  (extracellular space)
   Genes: 1121098.4.peg.1302

Subsystem: Bile acid metabolism